One subsystem of Burkholderia.gladioli_6_model (LanCong07/maize), a genome-scale metabolic model of Burkholderia gladioli: 3 reactions.
The model file names no subsystems; reactions are grouped by the subsystem or pathway that their identifiers have in BiGG, VMH, KEGG or MetaCyc, so a group may be only a fragment of its pathway.

Boundary reactions, extracellular space, both ways: 2-Oxoglutarate; Thiamin.

Boundary reactions, cytosol, leaves the system: Isocaproate.

Subsystem: Transport of unknown mechanism